One subsystem of Clostridium difficile R20291 (klfurtado/2024_Cdiff_Mucus_Paper), a genome-scale metabolic model of Clostridioides difficile R20291: 15 reactions and 10 genes.
The model file names no subsystems; reactions are grouped by the subsystem or pathway that their identifiers have in BiGG, VMH, KEGG or MetaCyc, so a group may be only a fragment of its pathway.

1. ATP:AMP phosphotransferase, EC 2.7.4.3
   ATP + AMP + H+ -> 2 ADP  (cytosol)
   Genes: 645463.3.peg.102

2. 2'-Deoxyguanosine 5'-triphosphate:oxydized-thioredoxin 2'-oxidoreductase, EC 1.17.4.2
   GTP + trdrd -> H2O + dGTP + trdox  (cytosol)
   Genes: 645463.3.peg.120

3. AMP:diphosphate phospho-D-ribosyltransferase, EC 2.4.2.7, 2.4.2.8
   PPi + AMP + H+ -> PRPP + Adenine  (cytosol)
   Genes: 645463.3.peg.2794

4. 5-phosphoribosylamine:diphosphate phospho-alpha-D-ribosyltransferase (glutamate-amidating), EC 2.4.2.14
   H2O + L-Glutamine + PRPP -> PPi + L-Glutamate + H+ + 5-Phosphoribosylamine  (cytosol)
   Genes: 645463.3.peg.231

5. 5-Phospho-D-ribosylamine:glycine ligase (ADP-forming), EC 6.3.4.13
   ATP + Glycine + 5-Phosphoribosylamine -> ADP + Phosphate + H+ + GAR  (cytosol)
   Genes: 645463.3.peg.235

6. Adenine aminohydrolase, EC 3.5.4.2
   H2O + H+ + Adenine -> NH3 + HYXN  (cytosol)
   Genes: 645463.3.peg.1830

7. hypoxanthine:NAD+ oxidoreductase, EC 1.17.1.4
   H2O + NAD + HYXN -> NADH + H+ + XAN  (cytosol)

8. Xanthosine:orthophosphate ribosyltransferase, EC 2.4.2.-, 2.4.2.1
   XAN + Ribose 1-phosphate -> Phosphate + Xanthosine  (cytosol)
   Genes: 645463.3.peg.1129

9. Adenosine:phosphate alpha-D-ribosyltransferase, EC 2.4.2.1
   Adenine + Ribose 1-phosphate -> Phosphate + Adenosine  (cytosol)
   Genes: 645463.3.peg.1129

10. ATP:adenosine 5'-phosphotransferase, EC 2.7.1.20, 2.7.1.74
   ATP + Adenosine -> ADP + AMP + H+  (cytosol)
   Genes: 645463.3.peg.1032

11. guanosine:phosphate alpha-D-ribosyltransferase, EC 2.4.2.1, 2.4.2.15
   Phosphate + Guanosine <-> Guanine + Ribose 1-phosphate  (cytosol)
   Genes: 645463.3.peg.1129

12. Deoxyguanosine:orthophosphate ribosyltransferase, EC 2.4.2.1, 2.4.2.4
   Phosphate + Deoxyguanosine <-> Guanine + deoxyribose-1-phosphate  (cytosol)
   Genes: 645463.3.peg.1129

13. 5'-Phosphoribosylformylglycinamide:L-glutamine amido-ligase (ADP-forming), EC 6.3.5.3
   H2O + ATP + L-Glutamine + N-Formyl-GAR -> ADP + Phosphate + L-Glutamate + H+ + 5'-Phosphoribosylformylglycinamidine  (cytosol)
   Genes: 645463.3.peg.236 and 645463.3.peg.236

14. 2-(Formamido)-N1-(5-phosphoribosyl)acetamidine cyclo-ligase (ADP-forming), EC 6.3.3.1
   ATP + 5'-Phosphoribosylformylglycinamidine -> ADP + Phosphate + H+ + AIR  (cytosol)
   Genes: 645463.3.peg.232 or 645463.3.peg.232

15. 2'-Deoxyadenosine 5'-triphosphate:oxydized-thioredoxin 2'-oxidoreductase, EC 1.17.4.2
   ATP + trdrd -> H2O + dATP + trdox  (cytosol)
   Genes: 645463.3.peg.120

Genes: 645463.3.peg.102, 645463.3.peg.1830, 645463.3.peg.120, 645463.3.peg.2794, 645463.3.peg.231, 645463.3.peg.1129, 645463.3.peg.235, 645463.3.peg.232, 645463.3.peg.236, 645463.3.peg.1032

Subsystem: Purine metabolism